Valine, leucine and isoleucine biosynthesis in Lactobacillus johnsonii (strain CNCM I-12250 / La1 / NCC 533)
Subsystem of Path2Models BMID000000140939, a genome-scale metabolic model of Lactobacillus johnsonii (strain CNCM I-12250 / La1 / NCC 533). It holds 12 reactions and 4 genes.
The model assigns no subsystems; reactions are grouped by the KEGG pathway of their KEGG reaction, so a group may be only a fragment of its pathway. Arrows are two-way because the pipeline did not curate directions.

1. pyruvate:2-oxobutanoate acetaldehydetransferase (decarboxylating) (MNXR385_i), EC 2.2.1.6, 4.1.3.18
   H(+) + 2-oxobutanoate + pyruvate ⇌ (S)-2-hydroxy-2-ethyl-3-oxobutanoate + CO(2)  (intracellular)
   Genes: LJ1124 or MetaCyc_GJN3_989_MONOMER

2. pyruvate:pyruvate acetaldehydetransferase (decarboxylating) (MNXR392_i), EC 2.2.1.6, 4.1.3.18
   H(+) + 2 pyruvate ⇌ CO(2) + 2-acetyllactate  (intracellular)
   Genes: LJ1124 or MetaCyc_GJN3_989_MONOMER

3. R01652 (MNXR3962_i), EC 1.1.1.85
   H(+) + (2S)-2-isopropyl-3-oxosuccinate(2-) ⇌ CO(2) + 4-methyl-2-oxopentanoate  (intracellular)

4. L-Leucine:2-oxoglutarate aminotransferase (MNXR31792_i), EC 2.6.1.42, 2.6.1.6, 2.6.1.67
   4-methyl-2-oxopentanoate + L-glutamate ⇌ L-leucine zwitterion + 2-oxoglutarate  (intracellular)

5. L-Isoleucine:2-oxoglutarate aminotransferase (MNXR31743_i), EC 2.6.1.42, 2.6.1.67
   2-oxoglutarate + L-isoleucine zwitterion ⇌ (S)-3-methyl-2-oxovalerate + L-glutamate  (intracellular)

6. (R)-2,3-Dihydroxy-3-methylpentanoate hydro-lyase (MNXR1536_i), EC 4.2.1.9
   H2O + (S)-3-methyl-2-oxovalerate ⇌ (2R,3R)-2,3-dihydroxy-3-methylpentanoate  (intracellular)

7. L-Valine:2-oxoglutarate aminotransferase (MNXR32586_i), EC 2.6.1.42, 2.6.1.6
   3-methyl-2-oxobutanoate + L-glutamate ⇌ L-valine zwitterion + 2-oxoglutarate  (intracellular)

8. acetyl-CoA:3-methyl-2-oxobutanoate C-acetyltransferase (thioester-hydrolysing, carboxymethyl-forming) (MNXR3135_i), EC 2.3.3.13, 4.1.3.12
   H2O + acetyl-CoA(4-) + 3-methyl-2-oxobutanoate ⇌ H(+) + CoA + (2S)-2-isopropylmalate(2-)  (intracellular)

9. 2-Isopropylmalate hydro-lyase (MNXR3134_i), EC 4.2.1.33
   (2S)-2-isopropylmalate(2-) ⇌ 2-isopropylmaleate(2-) + H2O  (intracellular)

10. 3-Isopropylmalate hydro-lyase (MNXR3133_i), EC 4.2.1.33
   (2R,3S)-3-isopropylmalate(2-) ⇌ 2-isopropylmaleate(2-) + H2O  (intracellular)

11. 3-Isopropylmalate:NAD+ oxidoreductase (MNXR3132_i), EC 1.1.1.85
   H(+) + NADH(2-) + (2S)-2-isopropyl-3-oxosuccinate(2-) ⇌ NAD(+) + (2R,3S)-3-isopropylmalate(2-)  (intracellular)

12. L-threonine ammonia-lyase (2-oxobutanoate-forming) (MNXR5058_i), EC 4.3.1.19
   NH4(+) + 2-oxobutanoate ⇌ L-threonine zwitterion  (intracellular)
   Genes: MetaCyc_GJN3_1192_MONOMER or MetaCyc_GJN3_1193_MONOMER